AGORA2 Bifidobacterium pseudocatenulatum DSM 20438: Lysine metabolism
Organism: Bifidobacterium pseudocatenulatum DSM 20438
9 reactions and 9 genes.

1. N-acetyl-L,L-diaminopimelate deacetylase, EC 3.5.1.47
   H2O + N6-Acetyl-LL-2,6-diaminoheptanedioate <-> LL-2,6-Diaminoheptanedioate + Acetate  (cytosol)
   Genes: 547043.8.peg.1413

2. diaminopimelate epimerase, EC 5.1.1.7
   LL-2,6-Diaminoheptanedioate <-> meso-2,6-Diaminoheptanedioate  (cytosol)
   Genes: 547043.6.peg.714

3. diaminopimelate decarboxylase, EC 4.1.1.20
   meso-2,6-Diaminoheptanedioate + H+ -> CO2 + L-lysine  (cytosol)
   Genes: 547043.6.peg.1675

4. dihydrodipicolinate synthase, EC 4.3.3.7
   L-Aspartate 4-semialdehyde + Pyruvate -> 2,3-Dihydrodipicolinate + 2 H2O + H+  (cytosol)
   Genes: 547043.6.peg.950

5. dihydrodipicolinate reductase (NADPH), EC 1.3.1.26
   2,3-Dihydrodipicolinate + H+ + NADPH -> NADP+ + 2,3,4,5-Tetrahydrodipicolinate  (cytosol)
   Genes: 547043.6.peg.947

6. tetrahydrodipicolinate succinylase, EC 2.3.1.117
   H2O + Succinyl-CoA + 2,3,4,5-Tetrahydrodipicolinate -> CoA + N-Succinyl-2-L-amino-6-oxoheptanedioate  (cytosol)
   Genes: 547043.6.peg.129

7. succinyldiaminopimelate transaminase, EC 2.6.1.17
   2-Oxoglutarate + N-Succinyl-LL-2,6-diaminoheptanedioate <-> L-glutamate + N-Succinyl-2-L-amino-6-oxoheptanedioate  (cytosol)
   Genes: 547043.6.peg.1331 or 547043.6.peg.319

8. L-2-Amino-6-oxopimelate conversion to 2,3,4,5-Tetrahydrodipicolinate (spontaneous)
   L-2-Amino-6-oxopimelate -> H2O + H+ + 2,3,4,5-Tetrahydrodipicolinate  (cytosol)

9. succinyl-diaminopimelate desuccinylase, EC 3.5.1.18
   H2O + N-Succinyl-LL-2,6-diaminoheptanedioate -> LL-2,6-Diaminoheptanedioate + Succinate  (cytosol)
   Genes: 547043.8.peg.381

Genes: 547043.8.peg.1413, 547043.6.peg.1675, 547043.6.peg.714, 547043.6.peg.947, 547043.6.peg.950, 547043.8.peg.381, 547043.6.peg.1331, 547043.6.peg.319, 547043.6.peg.129